# Riboflavin metabolism - Klebsiella variicola KP5-1
KEGG pathway kpk00740
Organism: Klebsiella variicola KP5-1 (Prokaryotes > Bacteria > Enterobacteria > Klebsiella)
Projected from a reference pathway through KEGG orthologs, so not all of it need apply to this organism.
Class: Metabolism > Metabolism of cofactors and vitamins

[Riboflavin biosynthesis, plants and bacteria, GTP => riboflavin/FMN/FAD (module M00125, complete in this genome)]
1) GTP => 2,5-Diamino-6-(5-phospho-D-ribosylamino)pyrimidin-4(3H)-one. GTP + 4 H2O <=> Formate + 2,5-Diamino-6-(5-phospho-D-ribosylamino)pyrimidin-4(3H)-one + 2 Orthophosphate (R00425, EC 3.5.4.25). Catalysed by GTP cyclohydrolase II: ribA (A593_21110).
2) 2,5-Diamino-6-(5-phospho-D-ribosylamino)pyrimidin-4(3H)-one => 5-Amino-6-(5'-phosphoribosylamino)uracil. 2,5-Diamino-6-(5-phospho-D-ribosylamino)pyrimidin-4(3H)-one + H2O <=> 5-Amino-6-(5'-phosphoribosylamino)uracil + Ammonia (R03459, EC 3.5.4.26). Catalysed by diaminohydroxyphosphoribosylaminopyrimidine deaminase / 5-amino-6-(5-phosphoribosylamino)uracil reductase: ribD (A593_16215).
3) 5-Amino-6-(5'-phosphoribosylamino)uracil => 5-Amino-6-(5'-phospho-D-ribitylamino)uracil. 5-Amino-6-(5'-phospho-D-ribitylamino)uracil + NADP+ <=> 5-Amino-6-(5'-phosphoribosylamino)uracil + NADPH + H+ (R03458, EC 1.1.1.193). Catalysed by diaminohydroxyphosphoribosylaminopyrimidine deaminase / 5-amino-6-(5-phosphoribosylamino)uracil reductase: ribD.
4) 5-Amino-6-(5'-phospho-D-ribitylamino)uracil => 5-Amino-6-(1-D-ribitylamino)uracil. 5-Amino-6-(5'-phospho-D-ribitylamino)uracil + H2O <=> 5-Amino-6-(1-D-ribitylamino)uracil + Orthophosphate (R07280, EC 3.1.3.104). Catalysed by FMN hydrolase / 5-amino-6-(5-phospho-D-ribitylamino)uracil phosphatase: A593_18885; FMN hydrolase / 5-amino-6-(5-phospho-D-ribitylamino)uracil phosphatase: A593_11665.
5) New starting compound: D-Ribulose 5-phosphate => L-3,4-Dihydroxybutan-2-one 4-phosphate. D-Ribulose 5-phosphate <=> L-3,4-Dihydroxybutan-2-one 4-phosphate + Formate (R07281, EC 4.1.99.12). Catalysed by 3,4-dihydroxy 2-butanone 4-phosphate synthase: ribB (A593_07320).
6) 5-Amino-6-(1-D-ribitylamino)uracil + L-3,4-Dihydroxybutan-2-one 4-phosphate => 6,7-Dimethyl-8-(D-ribityl)lumazine. 5-Amino-6-(1-D-ribitylamino)uracil + L-3,4-Dihydroxybutan-2-one 4-phosphate <=> 6,7-Dimethyl-8-(D-ribityl)lumazine + 2 H2O + Orthophosphate (R04457, EC 2.5.1.78). Catalysed by 6,7-dimethyl-8-ribityllumazine synthase: ribH (A593_16220).
7) 6,7-Dimethyl-8-(D-ribityl)lumazine => Riboflavin. 2 6,7-Dimethyl-8-(D-ribityl)lumazine <=> Riboflavin + 5-Amino-6-(1-D-ribitylamino)uracil (R00066, EC 2.5.1.9). Catalysed by riboflavin synthase: A593_24885.
8) Riboflavin => FMN. ATP + Riboflavin <=> ADP + FMN (R00549, EC 2.7.1.26). Catalysed by riboflavin kinase / FMN adenylyltransferase: A593_14445.
9) FMN => FAD. ATP + FMN <=> Diphosphate + FAD (R00161, EC 2.7.7.2). Catalysed by riboflavin kinase / FMN adenylyltransferase: A593_14445.

[Further reactions]
* FMN => Riboflavin. FMN + H2O <=> Riboflavin + Orthophosphate (R00548, EC 3.1.3.102, 3.1.3.2). Catalysed by 4-phytase / acid phosphatase: A593_17605; acid phosphatase (class B): A593_12290; acid phosphatase (class A): A593_20760; FMN hydrolase / 5-amino-6-(5-phospho-D-ribitylamino)uracil phosphatase: A593_18885; FMN hydrolase / 5-amino-6-(5-phospho-D-ribitylamino)uracil phosphatase: A593_11665.
* Riboflavin => Reduced riboflavin. Reduced riboflavin + NADP+ <=> Riboflavin + NADPH + H+ (R05707, EC 1.5.1.41). Catalysed by NAD(P)H-flavin reductase: fre (A593_11800).
* FMN => Reduced FMN. Reduced FMN + NAD+ <=> FMN + NADH + H+ (R05705, EC 1.5.1.36, 1.5.1.41). Catalysed by flavin reductase (NADH): hpaC (A593_13950); NAD(P)H-flavin reductase: fre.
* Dimethylallyl phosphate + Reduced FMN => Prenylated FMNH2. Dimethylallyl phosphate + Reduced FMN <=> Prenylated FMNH2 + Orthophosphate (R11225, EC 2.5.1.129). Catalysed by flavin prenyltransferase: A593_03365, A593_05675.
* FMN => Reduced FMN. Reduced FMN + NADP+ <=> FMN + NADPH + H+ (R05706, EC 1.5.1.38). Catalysed by FMN reductase: A593_19340.
* Riboflavin => Reduced riboflavin. Reduced riboflavin + NAD+ <=> Riboflavin + NADH + H+ (R09750, EC 1.5.1.36, 1.5.1.41). Catalysed by flavin reductase (NADH): hpaC; NAD(P)H-flavin reductase: fre.
* FAD => FADH2. FADH2 + NAD+ <=> FAD + NADH + H+ (R09748, EC 1.5.1.36). Catalysed by flavin reductase (NADH): hpaC.
* Dimethylallyl diphosphate => Dimethylallyl phosphate. Dimethylallyl diphosphate + H2O <=> Dimethylallyl phosphate + Orthophosphate (R12896, EC 3.6.1.-). Catalysed by ADP-ribose diphosphatase: nudF (A593_07290), A593_10365; phosphatase NudJ: A593_20170.
* Prenol => Dimethylallyl phosphate. Prenol + ATP <=> Dimethylallyl phosphate + ADP (R12897, EC 2.7.1.-). Catalysed by hydroxyethylthiazole kinase: A593_02545.

[Modules complete in this genome]
* Riboflavin biosynthesis, plants and bacteria, GTP => riboflavin/FMN/FAD (M00125)
